# Inositol phosphate metabolism - Corynebacterium sp. ATCC 6931
KEGG pathway coa00562
Organism: Corynebacterium sp. ATCC 6931 (Prokaryotes > Bacteria > Actinomycetota > Corynebacterium)
Projected from a reference pathway through KEGG orthologs, so not all of it need apply to this organism.
Class: Metabolism > Carbohydrate metabolism

## Reactions
1D-myo-Inositol 3-phosphate => myo-Inositol. 1D-myo-Inositol 3-phosphate + H2O <=> myo-Inositol + Orthophosphate (R01187, EC 3.1.3.25). Catalysed by myo-inositol-1(or 4)-monophosphatase: suhB (DR71_2101), DR71_231.
1-Phosphatidyl-D-myo-inositol => Inositol 1-phosphate. 1-Phosphatidyl-D-myo-inositol + H2O <=> Inositol 1-phosphate + 1,2-Diacyl-sn-glycerol (R03332, EC 3.1.4.3). Catalysed by phospholipase C: DR71_1073.
Inositol 1-phosphate => myo-Inositol. Inositol 1-phosphate + H2O <=> myo-Inositol + Orthophosphate (R01185, EC 3.1.3.25). Catalysed by myo-inositol-1(or 4)-monophosphatase: suhB, DR71_231.
Glycerone phosphate => D-Glyceraldehyde 3-phosphate. D-Glyceraldehyde 3-phosphate <=> Glycerone phosphate (R01015, EC 5.3.1.1). Catalysed by triosephosphate isomerase (TIM): tpiA (DR71_2193).
1D-myo-Inositol 3-phosphate => 1-Phosphatidyl-1D-myo-inositol 3-phosphate. 1D-myo-Inositol 3-phosphate + CDP-diacylglycerol <=> 1-Phosphatidyl-1D-myo-inositol 3-phosphate + CMP (R13328, EC 2.7.8.-). Catalysed by phosphatidylinositol phosphate synthase: pgsA1 (DR71_2129).
myo-Inositol 4-phosphate => myo-Inositol. myo-Inositol 4-phosphate + H2O <=> myo-Inositol + Orthophosphate (R01186, EC 3.1.3.25). Catalysed by myo-inositol-1(or 4)-monophosphatase: suhB, DR71_231.
D-Glucose 6-phosphate <=> 1D-myo-Inositol 3-phosphate (R07324, EC 5.5.1.4). Catalysed by myo-inositol-1-phosphate synthase: DR71_1038.
